A KEGG organism pathway
Organism: Leclercia sp. Colony189 (Prokaryotes > Bacteria > Enterobacteria > Leclercia)
Derived from the reference map by orthology, which does not show that the pathway is active here.

Genes
* ligB (GNG29_00400): NAD-dependent DNA ligase LigB [K01972; EC 6.5.1.2]
* ligA (GNG29_16280): NAD-dependent DNA ligase LigA [K01972; EC 6.5.1.2]
* polA (GNG29_22830): DNA polymerase I [K02335; EC 2.7.7.7]
* uvrD (GNG29_22045): DNA helicase II [K03657; EC 5.6.2.4]
* uvrB (GNG29_06875): excinuclease ABC subunit B [K03702]
* uvrC (GNG29_14410): excinuclease ABC subunit C [K03703]
* GNG29_08805: transcription-repair coupling factor [K03723; EC 5.6.2.4]

This pathway is Nucleotide excision repair - Leclercia sp. Colony189.
KEGG pathway ler03420
Class: Genetic Information Processing > Replication and repair

Nucleotide excision repair (NER) is a mechanism to recognize and repair bulky DNA damage caused by compounds, environmental carcinogens, and exposure to UV-light. In humans hereditary defects in the NER pathway are linked to at least three diseases: xeroderma pigmentosum (XP), Cockayne syndrome (CS), and trichothiodystrophy (TTD). The repair of damaged DNA involves at least 30 polypeptides within two different sub-pathways of NER known as transcription-coupled repair (TCR-NER) and global genome repair (GGR-NER). TCR refers to the expedited repair of lesions located in the actively transcribed strand of genes by RNA polymerase II (RNAP II). In GGR-NER the first step of damage recognition involves XPC-hHR23B complex together with XPE complex (in prokaryotes, uvrAB complex). The following steps of GGR-NER and TCR-NER are similar.
